Biotin metabolism in Salmonella enterica subsp enterica serovar Newport str CVM 37978
Subsystem of AGORA2 Salmonella enterica subsp enterica serovar Newport str CVM 37978, a genome-scale metabolic model of Salmonella enterica subsp enterica serovar Newport str CVM 37978, version 2.01. It holds 19 reactions and 13 genes.

1. 8-amino-7-oxononanoate synthase (AOXSr), EC 2.3.1.47
   L-alanine + H+ + Pimeloyl-CoA ⇌ 8-Amino-7-oxononanoate + CO2 + CoA  (cytosol)

2. adenosylmethionine-8-amino-7-oxononanoate transaminase (AMAOTr), EC 2.6.1.62
   8-Amino-7-oxononanoate + S-Adenosyl-L-methionine ⇌ S-Adenosyl-4-methylthio-2-oxobutanoate + 7,8-Diaminononanoate  (cytosol)
   Genes: 858310.3.2588.peg

3. dethiobiotin synthase (DBTS), EC 6.3.3.3
   ATP + CO2 + 7,8-Diaminononanoate → ADP + Dethiobiotin + 3 H+ + phosphate  (cytosol)
   Genes: 858310.3.2584.peg or 858310.3.3431.peg

4. Biotin synthase (BTS4), EC 2.8.1.6
   S-Adenosyl-L-methionine + Dethiobiotin + Sulfur → Biotin + 5-Deoxyadenosine + H+ + L-methionine  (cytosol)
   Genes: 858310.3.2587.peg

5. Biotin-amide amidohydrolase (BAAH)
   Biotin amide + H2O ⇌ Biotin + Ammonium  (cytosol)
   Genes: SEEN978_RS33395 or WP_000800208.1

6. Biotin sulfoxide reductase (BSORx), EC 1.-.-.-
   d-biotin d-sulfoxide + H+ + NADH → Biotin + H2O + NAD+  (cytosol)
   Genes: WP_000148472.1 or SEEN978_RS45055

7. Biotin sulfoxide reductase (BSORy), EC 1.-.-.-
   d-biotin d-sulfoxide + H+ + NADPH → Biotin + H2O + NADP+  (cytosol)
   Genes: WP_000148472.1 or SEEN978_RS45055

8. biotin-carboxyl-carrier-protein:carbon-dioxide ligase (ADP-forming) (BTNCLi)
   Holocarboxylase (biotin covalent bound to Lys residue of apoC) + ATP + Bicarbonate → ADP + Carboxybiotin-carboxyl-carrier protein + H+ + phosphate  (cytosol)
   Genes: (unknown gene and SEEN978_RS42500 and SEEN978_RS33940 and SEEN978_RS42505) or WP_000815601.1

9. Biotinidase (Biotin) (BTND1), EC 3.5.1.12
   Biocytin + H2O → Biotin + L-lysine  (cytosol)
   Genes: WP_000800208.1 or SEEN978_RS33395

10. Malonyl-CoA methyltransferase BioC (MALCOAMT), EC 2.1.1.197
   S-Adenosyl-L-methionine + Malonyl-CoA → S-Adenosyl-L-homocysteine + Malonyl-CoA methyl ester  (cytosol)

11. Malonyl-CoA condensation catalyzed by FabH (MALCOACD)
   H+ + Malonyl-[acyl-carrier protein] + Malonyl-CoA methyl ester → 3-ketoglutaryl-ACP methyl ester + CO2 + CoA  (cytosol)

12. 3-ketoacyl-ACP-reductase (FabG) (3OAACPR1)
   3-ketoglutaryl-ACP methyl ester + H+ + NADPH → 3-hydroxyglutaryl-ACP methyl ester + NADP+  (cytosol)

13. 3-hydroxyacyl-ACP-dehydratase (FabZ) (3HACPR1)
   3-hydroxyglutaryl-ACP methyl ester → Enoylglutaryl-ACP methyl ester + H2O  (cytosol)

14. Enoyl-ACP-reductase (FabI) (EACPR1)
   Enoylglutaryl-ACP methyl ester + H+ + NADPH → Glutaryl-ACP methyl ester + NADP+  (cytosol)

15. Glutaryl-ACP condensation catalyzed by FabB or FabF (GACPCD)
   Glutaryl-ACP methyl ester + H+ + Malonyl-[acyl-carrier protein] → 3-ketopimeloyl-ACP methyl ester + acyl carrier protein + CO2  (cytosol)

16. 3-ketoacyl-ACP-reductase (FabG) (3OAACPR2)
   3-ketopimeloyl-ACP methyl ester + H+ + NADPH → 3-hydroxypimeloyl-ACP methyl ester + NADP+  (cytosol)

17. 3-hydroxyacyl-ACP-dehydratase (FabZ) (3HACPR2)
   3-hydroxypimeloyl-ACP methyl ester → Enoylpimeloyl-ACP methyl ester + H2O  (cytosol)

18. Enoyl-ACP-reductase (FabI) (EACPR2)
   Enoylpimeloyl-ACP methyl ester + H+ + NADPH → NADP+ + Pimeloyl-ACP methyl ester  (cytosol)

19. Cleavage of ester from pimeloyl-ACP methyl ester (BioH) (PMACPME), EC 3.1.1.85
   H2O + Pimeloyl-ACP methyl ester → H+ + methanol + Pimeloyl-ACP  (cytosol)
   Genes: 858310.3.4521_4.peg

Genes: 858310.3.2588.peg, SEEN978_RS33395, WP_000800208.1, WP_000148472.1, SEEN978_RS45055, SEEN978_RS42500, SEEN978_RS33940, SEEN978_RS42505, WP_000815601.1, 858310.3.2587.peg, 858310.3.2584.peg, 858310.3.3431.peg, 858310.3.4521_4.peg